Pathway: Metabolic pathways - Acuticoccus sp. I52.16.1 (part 1 of 9)
KEGG pathway acut01100
Organism: Acuticoccus sp. I52.16.1 (Prokaryotes > Bacteria > Alphaproteobacteria > Acuticoccus)
Projected from a reference pathway through KEGG orthologs, so not all of it need apply to this organism.
Class: Pathway map

Fatty acid biosynthesis, elongation (module M00083, complete in this genome)
Step 1: Acetyl-[acyl-carrier protein] + Malonyl-[acyl-carrier protein] <=> Acetoacetyl-[acp]. Acetyl-[acyl-carrier protein] + Malonyl-[acyl-carrier protein] <=> Acetoacetyl-[acp] + CO2 + Acyl-carrier protein (R04355, EC 2.3.1.179, 2.3.1.41). Catalysed by 3-oxoacyl-[acyl-carrier-protein] synthase I: fabB (MRB58_16245); 3-oxoacyl-[acyl-carrier-protein] synthase II: fabF (MRB58_18895).
Step 2: Acetoacetyl-[acp] <=> (3R)-3-Hydroxybutanoyl-[acyl-carrier protein]. (3R)-3-Hydroxybutanoyl-[acyl-carrier protein] + NADP+ <=> Acetoacetyl-[acp] + NADPH + H+ (R04533, EC 1.1.1.100). Catalysed by 3-oxoacyl-[acyl-carrier protein] reductase: MRB58_00790, MRB58_01420, MRB58_02230, MRB58_03520, MRB58_03930, MRB58_09225, MRB58_11740, MRB58_12295, MRB58_13305, MRB58_13310, MRB58_17140, MRB58_17755, fabG (MRB58_18885), MRB58_19250, MRB58_21415.
Step 3: (3R)-3-Hydroxybutanoyl-[acyl-carrier protein] <=> But-2-enoyl-[acyl-carrier protein]. (3R)-3-Hydroxybutanoyl-[acyl-carrier protein] <=> But-2-enoyl-[acyl-carrier protein] + H2O (R04428, EC 4.2.1.59). Catalysed by 3-hydroxyacyl-[acyl-carrier protein] dehydratase / trans-2-decenoyl-[acyl-carrier protein] isomerase: fabA (MRB58_16240); 3-hydroxyacyl-[acyl-carrier-protein] dehydratase: fabZ (MRB58_00915).
Step 4: But-2-enoyl-[acyl-carrier protein] <=> Butyryl-[acp]. Butyryl-[acp] + NAD+ <=> But-2-enoyl-[acyl-carrier protein] + NADH + H+ (R04429, EC 1.3.1.9). Catalysed by enoyl-[acyl-carrier protein] reductase I: fabI (MRB58_14305), fabI (MRB58_16250). Alternatively: Butyryl-[acp] + NADP+ <=> But-2-enoyl-[acyl-carrier protein] + NADPH + H+ (R04430, EC 1.3.1.10). Catalysed by enoyl-[acyl-carrier protein] reductase I: fabI.
Step 5: Butyryl-[acp] + Malonyl-[acyl-carrier protein] <=> 3-Oxohexanoyl-[acp]. Butyryl-[acp] + Malonyl-[acyl-carrier protein] <=> 3-Oxohexanoyl-[acp] + CO2 + Acyl-carrier protein (R04952, EC 2.3.1.179, 2.3.1.41). Catalysed by 3-oxoacyl-[acyl-carrier-protein] synthase I: fabB; 3-oxoacyl-[acyl-carrier-protein] synthase II: fabF.
Step 6: 3-Oxohexanoyl-[acp] <=> (3R)-3-Hydroxyhexanoyl-[acyl-carrier protein]. (3R)-3-Hydroxyhexanoyl-[acyl-carrier protein] + NADP+ <=> 3-Oxohexanoyl-[acp] + NADPH + H+ (R04953, EC 1.1.1.100). Catalysed by 3-oxoacyl-[acyl-carrier protein] reductase: MRB58_00790, MRB58_01420, MRB58_02230, MRB58_03520, MRB58_03930, MRB58_09225, MRB58_11740, MRB58_12295, MRB58_13305, MRB58_13310, MRB58_17140, MRB58_17755, fabG, MRB58_19250, MRB58_21415.
Step 7: (3R)-3-Hydroxyhexanoyl-[acyl-carrier protein] <=> trans-Hex-2-enoyl-[acp]. (3R)-3-Hydroxyhexanoyl-[acyl-carrier protein] <=> trans-Hex-2-enoyl-[acp] + H2O (R04954, EC 4.2.1.59). Catalysed by 3-hydroxyacyl-[acyl-carrier protein] dehydratase / trans-2-decenoyl-[acyl-carrier protein] isomerase: fabA; 3-hydroxyacyl-[acyl-carrier-protein] dehydratase: fabZ.
Step 8: trans-Hex-2-enoyl-[acp] <=> Hexanoyl-[acp]. Hexanoyl-[acp] + NAD+ <=> trans-Hex-2-enoyl-[acp] + NADH + H+ (R04955, EC 1.3.1.9). Catalysed by enoyl-[acyl-carrier protein] reductase I: fabI. Alternatively: Hexanoyl-[acp] + NADP+ <=> trans-Hex-2-enoyl-[acp] + NADPH + H+ (R04956, EC 1.3.1.10). Catalysed by enoyl-[acyl-carrier protein] reductase I: fabI.
Step 9: Hexanoyl-[acp] + Malonyl-[acyl-carrier protein] <=> 3-Oxooctanoyl-[acp]. Hexanoyl-[acp] + Malonyl-[acyl-carrier protein] <=> 3-Oxooctanoyl-[acp] + CO2 + Acyl-carrier protein (R04957, EC 2.3.1.179, 2.3.1.41). Catalysed by 3-oxoacyl-[acyl-carrier-protein] synthase I: fabB; 3-oxoacyl-[acyl-carrier-protein] synthase II: fabF.
Step 10: 3-Oxooctanoyl-[acp] <=> (3R)-3-Hydroxyoctanoyl-[acyl-carrier protein]. (3R)-3-Hydroxyoctanoyl-[acyl-carrier protein] + NADP+ <=> 3-Oxooctanoyl-[acp] + NADPH + H+ (R04536, EC 1.1.1.100). Catalysed by 3-oxoacyl-[acyl-carrier protein] reductase: MRB58_00790, MRB58_01420, MRB58_02230, MRB58_03520, MRB58_03930, MRB58_09225, MRB58_11740, MRB58_12295, MRB58_13305, MRB58_13310, MRB58_17140, MRB58_17755, fabG, MRB58_19250, MRB58_21415.
Step 11: (3R)-3-Hydroxyoctanoyl-[acyl-carrier protein] <=> trans-Oct-2-enoyl-[acp]. (3R)-3-Hydroxyoctanoyl-[acyl-carrier protein] <=> trans-Oct-2-enoyl-[acp] + H2O (R04537, EC 4.2.1.59). Catalysed by 3-hydroxyacyl-[acyl-carrier protein] dehydratase / trans-2-decenoyl-[acyl-carrier protein] isomerase: fabA; 3-hydroxyacyl-[acyl-carrier-protein] dehydratase: fabZ.
Step 12: trans-Oct-2-enoyl-[acp] <=> Octanoyl-[acp]. Octanoyl-[acp] + NAD+ <=> trans-Oct-2-enoyl-[acp] + NADH + H+ (R04958, EC 1.3.1.9). Catalysed by enoyl-[acyl-carrier protein] reductase I: fabI. Alternatively: Octanoyl-[acp] + NADP+ <=> trans-Oct-2-enoyl-[acp] + NADPH + H+ (R04959, EC 1.3.1.10). Catalysed by enoyl-[acyl-carrier protein] reductase I: fabI.
Step 13: Octanoyl-[acp] + Malonyl-[acyl-carrier protein] <=> 3-Oxodecanoyl-[acp]. Octanoyl-[acp] + Malonyl-[acyl-carrier protein] <=> 3-Oxodecanoyl-[acp] + CO2 + Acyl-carrier protein (R04960, EC 2.3.1.179, 2.3.1.41). Catalysed by 3-oxoacyl-[acyl-carrier-protein] synthase I: fabB; 3-oxoacyl-[acyl-carrier-protein] synthase II: fabF.
Step 14: 3-Oxodecanoyl-[acp] <=> (3R)-3-Hydroxydecanoyl-[acyl-carrier protein]. (3R)-3-Hydroxydecanoyl-[acyl-carrier protein] + NADP+ <=> 3-Oxodecanoyl-[acp] + NADPH (R04534, EC 1.1.1.100). Catalysed by 3-oxoacyl-[acyl-carrier protein] reductase: MRB58_00790, MRB58_01420, MRB58_02230, MRB58_03520, MRB58_03930, MRB58_09225, MRB58_11740, MRB58_12295, MRB58_13305, MRB58_13310, MRB58_17140, MRB58_17755, fabG, MRB58_19250, MRB58_21415.
Step 15: (3R)-3-Hydroxydecanoyl-[acyl-carrier protein] <=> trans-Dec-2-enoyl-[acp]. (3R)-3-Hydroxydecanoyl-[acyl-carrier protein] <=> trans-Dec-2-enoyl-[acp] + H2O (R04535, EC 4.2.1.59). Catalysed by 3-hydroxyacyl-[acyl-carrier protein] dehydratase / trans-2-decenoyl-[acyl-carrier protein] isomerase: fabA; 3-hydroxyacyl-[acyl-carrier-protein] dehydratase: fabZ.
Step 16: trans-Dec-2-enoyl-[acp] <=> Decanoyl-[acp]. Decanoyl-[acp] + NAD+ <=> trans-Dec-2-enoyl-[acp] + NADH + H+ (R04961, EC 1.3.1.9). Catalysed by enoyl-[acyl-carrier protein] reductase I: fabI. Alternatively: Decanoyl-[acp] + NADP+ <=> trans-Dec-2-enoyl-[acp] + NADPH + H+ (R04962, EC 1.3.1.10). Catalysed by enoyl-[acyl-carrier protein] reductase I: fabI.
Step 17: Decanoyl-[acp] + Malonyl-[acyl-carrier protein] <=> 3-Oxododecanoyl-[acp]. Decanoyl-[acp] + Malonyl-[acyl-carrier protein] <=> 3-Oxododecanoyl-[acp] + CO2 + Acyl-carrier protein (R04963, EC 2.3.1.179, 2.3.1.41). Catalysed by 3-oxoacyl-[acyl-carrier-protein] synthase I: fabB; 3-oxoacyl-[acyl-carrier-protein] synthase II: fabF.
Step 18: 3-Oxododecanoyl-[acp] <=> (3R)-3-Hydroxydodecanoyl-[acyl-carrier protein]. (3R)-3-Hydroxydodecanoyl-[acyl-carrier protein] + NADP+ <=> 3-Oxododecanoyl-[acp] + NADPH + H+ (R04964, EC 1.1.1.100). Catalysed by 3-oxoacyl-[acyl-carrier protein] reductase: MRB58_00790, MRB58_01420, MRB58_02230, MRB58_03520, MRB58_03930, MRB58_09225, MRB58_11740, MRB58_12295, MRB58_13305, MRB58_13310, MRB58_17140, MRB58_17755, fabG, MRB58_19250, MRB58_21415.
Step 19: (3R)-3-Hydroxydodecanoyl-[acyl-carrier protein] <=> trans-Dodec-2-enoyl-[acp]. (3R)-3-Hydroxydodecanoyl-[acyl-carrier protein] <=> trans-Dodec-2-enoyl-[acp] + H2O (R04965, EC 4.2.1.59). Catalysed by 3-hydroxyacyl-[acyl-carrier protein] dehydratase / trans-2-decenoyl-[acyl-carrier protein] isomerase: fabA; 3-hydroxyacyl-[acyl-carrier-protein] dehydratase: fabZ.
Step 20: trans-Dodec-2-enoyl-[acp] <=> Dodecanoyl-[acyl-carrier protein]. Dodecanoyl-[acyl-carrier protein] + NAD+ <=> trans-Dodec-2-enoyl-[acp] + NADH + H+ (R04724, EC 1.3.1.9). Catalysed by enoyl-[acyl-carrier protein] reductase I: fabI. Alternatively: Dodecanoyl-[acyl-carrier protein] + NADP+ <=> trans-Dodec-2-enoyl-[acp] + NADPH + H+ (R04725, EC 1.3.1.10). Catalysed by enoyl-[acyl-carrier protein] reductase I: fabI.
Step 21: Dodecanoyl-[acyl-carrier protein] + Malonyl-[acyl-carrier protein] <=> 3-Oxotetradecanoyl-[acp]. Dodecanoyl-[acyl-carrier protein] + Malonyl-[acyl-carrier protein] <=> 3-Oxotetradecanoyl-[acp] + CO2 + Acyl-carrier protein (R04726, EC 2.3.1.179, 2.3.1.41). Catalysed by 3-oxoacyl-[acyl-carrier-protein] synthase I: fabB; 3-oxoacyl-[acyl-carrier-protein] synthase II: fabF.
Step 22: 3-Oxotetradecanoyl-[acp] <=> (3R)-3-Hydroxytetradecanoyl-[acyl-carrier protein]. (3R)-3-Hydroxytetradecanoyl-[acyl-carrier protein] + NADP+ <=> 3-Oxotetradecanoyl-[acp] + NADPH + H+ (R04566, EC 1.1.1.100). Catalysed by 3-oxoacyl-[acyl-carrier protein] reductase: MRB58_00790, MRB58_01420, MRB58_02230, MRB58_03520, MRB58_03930, MRB58_09225, MRB58_11740, MRB58_12295, MRB58_13305, MRB58_13310, MRB58_17140, MRB58_17755, fabG, MRB58_19250, MRB58_21415.
Step 23: (3R)-3-Hydroxytetradecanoyl-[acyl-carrier protein] <=> trans-Tetradec-2-enoyl-[acp]. (3R)-3-Hydroxytetradecanoyl-[acyl-carrier protein] <=> trans-Tetradec-2-enoyl-[acp] + H2O (R04568, EC 4.2.1.59). Catalysed by 3-hydroxyacyl-[acyl-carrier protein] dehydratase / trans-2-decenoyl-[acyl-carrier protein] isomerase: fabA; 3-hydroxyacyl-[acyl-carrier-protein] dehydratase: fabZ.
Step 24: trans-Tetradec-2-enoyl-[acp] <=> Tetradecanoyl-[acp]. Tetradecanoyl-[acp] + NAD+ <=> trans-Tetradec-2-enoyl-[acp] + NADH + H+ (R04966, EC 1.3.1.9). Catalysed by enoyl-[acyl-carrier protein] reductase I: fabI. Alternatively: Tetradecanoyl-[acp] + NADP+ <=> trans-Tetradec-2-enoyl-[acp] + NADPH + H+ (R04967, EC 1.3.1.10). Catalysed by enoyl-[acyl-carrier protein] reductase I: fabI.
Step 25: Tetradecanoyl-[acp] + Malonyl-[acyl-carrier protein] <=> 3-Oxohexadecanoyl-[acp]. Tetradecanoyl-[acp] + Malonyl-[acyl-carrier protein] <=> 3-Oxohexadecanoyl-[acp] + CO2 + Acyl-carrier protein (R04968, EC 2.3.1.179, 2.3.1.41). Catalysed by 3-oxoacyl-[acyl-carrier-protein] synthase I: fabB; 3-oxoacyl-[acyl-carrier-protein] synthase II: fabF.
Step 26: 3-Oxohexadecanoyl-[acp] <=> (3R)-3-Hydroxypalmitoyl-[acyl-carrier protein]. (3R)-3-Hydroxypalmitoyl-[acyl-carrier protein] + NADP+ <=> 3-Oxohexadecanoyl-[acp] + NADPH + H+ (R04543, EC 1.1.1.100). Catalysed by 3-oxoacyl-[acyl-carrier protein] reductase: MRB58_00790, MRB58_01420, MRB58_02230, MRB58_03520, MRB58_03930, MRB58_09225, MRB58_11740, MRB58_12295, MRB58_13305, MRB58_13310, MRB58_17140, MRB58_17755, fabG, MRB58_19250, MRB58_21415.
Step 27: (3R)-3-Hydroxypalmitoyl-[acyl-carrier protein] <=> trans-Hexadec-2-enoyl-[acp]. (3R)-3-Hydroxypalmitoyl-[acyl-carrier protein] <=> trans-Hexadec-2-enoyl-[acp] + H2O (R04544, EC 4.2.1.59). Catalysed by 3-hydroxyacyl-[acyl-carrier protein] dehydratase / trans-2-decenoyl-[acyl-carrier protein] isomerase: fabA; 3-hydroxyacyl-[acyl-carrier-protein] dehydratase: fabZ.
Step 28: trans-Hexadec-2-enoyl-[acp] <=> Hexadecanoyl-[acp]. Hexadecanoyl-[acp] + NAD+ <=> trans-Hexadec-2-enoyl-[acp] + NADH + H+ (R04969, EC 1.3.1.9). Catalysed by enoyl-[acyl-carrier protein] reductase I: fabI. Alternatively: Hexadecanoyl-[acp] + NADP+ <=> trans-Hexadec-2-enoyl-[acp] + NADPH + H+ (R04970, EC 1.3.1.10). Catalysed by enoyl-[acyl-carrier protein] reductase I: fabI.

beta-Oxidation (module M00087, complete in this genome)
Step 1: Palmitoyl-CoA <=> trans-Hexadec-2-enoyl-CoA. Palmitoyl-CoA + FAD <=> trans-Hexadec-2-enoyl-CoA + FADH2 (R01279, EC 1.3.8.7). Catalysed by acyl-CoA dehydrogenase: MRB58_04220, MRB58_12240, MRB58_14235, MRB58_14825, MRB58_15305, MRB58_15775, MRB58_19435.
Step 2: trans-Hexadec-2-enoyl-CoA <=> (S)-3-Hydroxyhexadecanoyl-CoA. (S)-3-Hydroxyhexadecanoyl-CoA <=> trans-Hexadec-2-enoyl-CoA + H2O (R04738, EC 4.2.1.17). Catalysed by enoyl-CoA hydratase: MRB58_16470; 3-hydroxyacyl-CoA dehydrogenase / enoyl-CoA hydratase / 3-hydroxybutyryl-CoA epimerase: MRB58_24100.
Step 3: (S)-3-Hydroxyhexadecanoyl-CoA <=> 3-Oxopalmitoyl-CoA. (S)-3-Hydroxyhexadecanoyl-CoA + NAD+ <=> 3-Oxopalmitoyl-CoA + NADH + H+ (R04737, EC 1.1.1.35). Catalysed by 3-hydroxyacyl-CoA dehydrogenase / enoyl-CoA hydratase / 3-hydroxybutyryl-CoA epimerase: MRB58_24100; 3-hydroxyacyl-CoA dehydrogenase: MRB58_02940, MRB58_14275.
Step 4: 3-Oxopalmitoyl-CoA <=> Tetradecanoyl-CoA + Acetyl-CoA. Reaction R03991. No gene is listed for this step.
Step 5: Tetradecanoyl-CoA <=> trans-Tetradec-2-enoyl-CoA. Tetradecanoyl-CoA + FAD <=> trans-Tetradec-2-enoyl-CoA + FADH2 (R03990, EC 1.3.8.7). Catalysed by acyl-CoA dehydrogenase: MRB58_04220, MRB58_12240, MRB58_14235, MRB58_14825, MRB58_15305, MRB58_15775, MRB58_19435.
Step 6: trans-Tetradec-2-enoyl-CoA <=> (S)-3-Hydroxytetradecanoyl-CoA. (S)-3-Hydroxytetradecanoyl-CoA <=> trans-Tetradec-2-enoyl-CoA + H2O (R04740, EC 4.2.1.17). Catalysed by enoyl-CoA hydratase: MRB58_16470; 3-hydroxyacyl-CoA dehydrogenase / enoyl-CoA hydratase / 3-hydroxybutyryl-CoA epimerase: MRB58_24100.
Step 7: (S)-3-Hydroxytetradecanoyl-CoA <=> 3-Oxotetradecanoyl-CoA. (S)-3-Hydroxytetradecanoyl-CoA + NAD+ <=> 3-Oxotetradecanoyl-CoA + NADH (R04739, EC 1.1.1.35). Catalysed by 3-hydroxyacyl-CoA dehydrogenase / enoyl-CoA hydratase / 3-hydroxybutyryl-CoA epimerase: MRB58_24100; 3-hydroxyacyl-CoA dehydrogenase: MRB58_02940, MRB58_14275.
Step 8: 3-Oxotetradecanoyl-CoA <=> Lauroyl-CoA + Acetyl-CoA. Reaction R03858. No gene is listed for this step.
Step 9: Lauroyl-CoA <=> 2-trans-Dodecenoyl-CoA. Lauroyl-CoA + FAD <=> 2-trans-Dodecenoyl-CoA + FADH2 (R03857, EC 1.3.8.7). Catalysed by acyl-CoA dehydrogenase: MRB58_04220, MRB58_12240, MRB58_14235, MRB58_14825, MRB58_15305, MRB58_15775, MRB58_19435.
Step 10: 2-trans-Dodecenoyl-CoA <=> (S)-3-Hydroxydodecanoyl-CoA. (S)-3-Hydroxydodecanoyl-CoA <=> 2-trans-Dodecenoyl-CoA + H2O (R04170, EC 4.2.1.17). Catalysed by enoyl-CoA hydratase: MRB58_16470; 3-hydroxyacyl-CoA dehydrogenase / enoyl-CoA hydratase / 3-hydroxybutyryl-CoA epimerase: MRB58_24100.
Step 11: (S)-3-Hydroxydodecanoyl-CoA <=> 3-Oxododecanoyl-CoA. (S)-3-Hydroxydodecanoyl-CoA + NAD+ <=> 3-Oxododecanoyl-CoA + NADH + H+ (R04741, EC 1.1.1.35). Catalysed by 3-hydroxyacyl-CoA dehydrogenase / enoyl-CoA hydratase / 3-hydroxybutyryl-CoA epimerase: MRB58_24100; 3-hydroxyacyl-CoA dehydrogenase: MRB58_02940, MRB58_14275.
Step 12: 3-Oxododecanoyl-CoA <=> Decanoyl-CoA + Acetyl-CoA. Reaction R04742. No gene is listed for this step.
Step 13: Decanoyl-CoA <=> trans-Dec-2-enoyl-CoA. Decanoyl-CoA + FAD <=> trans-Dec-2-enoyl-CoA + FADH2 (R04754, EC 1.3.8.7). Catalysed by acyl-CoA dehydrogenase: MRB58_04220, MRB58_12240, MRB58_14235, MRB58_14825, MRB58_15305, MRB58_15775, MRB58_19435.
Step 14: trans-Dec-2-enoyl-CoA <=> (S)-Hydroxydecanoyl-CoA. (S)-Hydroxydecanoyl-CoA <=> trans-Dec-2-enoyl-CoA + H2O (R04744, EC 4.2.1.17). Catalysed by enoyl-CoA hydratase: MRB58_16470; 3-hydroxyacyl-CoA dehydrogenase / enoyl-CoA hydratase / 3-hydroxybutyryl-CoA epimerase: MRB58_24100.
Step 15: (S)-Hydroxydecanoyl-CoA <=> 3-Oxodecanoyl-CoA. (S)-Hydroxydecanoyl-CoA + NAD+ <=> 3-Oxodecanoyl-CoA + NADH + H+ (R04743, EC 1.1.1.35). Catalysed by 3-hydroxyacyl-CoA dehydrogenase: MRB58_02940, MRB58_14275.
Step 16: 3-Oxodecanoyl-CoA <=> Octanoyl-CoA + Acetyl-CoA. Reaction R03778. No gene is listed for this step.
Step 17: Octanoyl-CoA <=> trans-Oct-2-enoyl-CoA. Octanoyl-CoA + FAD <=> trans-Oct-2-enoyl-CoA + FADH2 (R03777, EC 1.3.8.7). Catalysed by acyl-CoA dehydrogenase: MRB58_04220, MRB58_12240, MRB58_14235, MRB58_14825, MRB58_15305, MRB58_15775, MRB58_19435.
Step 18: trans-Oct-2-enoyl-CoA <=> (S)-3-Hydroxyoctanoyl-CoA. (S)-3-Hydroxyoctanoyl-CoA <=> trans-Oct-2-enoyl-CoA + H2O (R04746, EC 4.2.1.17). Catalysed by enoyl-CoA hydratase: MRB58_16470; 3-hydroxyacyl-CoA dehydrogenase / enoyl-CoA hydratase / 3-hydroxybutyryl-CoA epimerase: MRB58_24100.
Step 19: (S)-3-Hydroxyoctanoyl-CoA <=> 3-Oxooctanoyl-CoA. (S)-3-Hydroxyoctanoyl-CoA + NAD+ <=> 3-Oxooctanoyl-CoA + NADH + H+ (R04745, EC 1.1.1.35). Catalysed by 3-hydroxyacyl-CoA dehydrogenase / enoyl-CoA hydratase / 3-hydroxybutyryl-CoA epimerase: MRB58_24100; 3-hydroxyacyl-CoA dehydrogenase: MRB58_02940, MRB58_14275.
Step 20: 3-Oxooctanoyl-CoA <=> Hexanoyl-CoA + Acetyl-CoA. Reaction R04747. No gene is listed for this step.
Step 21: Hexanoyl-CoA <=> trans-Hex-2-enoyl-CoA. Hexanoyl-CoA + FAD <=> trans-Hex-2-enoyl-CoA + FADH2 (R04751, EC 1.3.8.1, 1.3.8.7). Catalysed by butyryl-CoA dehydrogenase: MRB58_16525; acyl-CoA dehydrogenase: MRB58_04220, MRB58_12240, MRB58_14235, MRB58_14825, MRB58_15305, MRB58_15775, MRB58_19435.
Step 22: trans-Hex-2-enoyl-CoA <=> (S)-Hydroxyhexanoyl-CoA. (S)-Hydroxyhexanoyl-CoA <=> trans-Hex-2-enoyl-CoA + H2O (R04749, EC 4.2.1.17). Catalysed by enoyl-CoA hydratase: MRB58_16470; 3-hydroxyacyl-CoA dehydrogenase / enoyl-CoA hydratase / 3-hydroxybutyryl-CoA epimerase: MRB58_24100.
Step 23: (S)-Hydroxyhexanoyl-CoA <=> 3-Oxohexanoyl-CoA. (S)-Hydroxyhexanoyl-CoA + NAD+ <=> 3-Oxohexanoyl-CoA + NADH + H+ (R04748, EC 1.1.1.35). Catalysed by 3-hydroxyacyl-CoA dehydrogenase / enoyl-CoA hydratase / 3-hydroxybutyryl-CoA epimerase: MRB58_24100; 3-hydroxyacyl-CoA dehydrogenase: MRB58_02940, MRB58_14275.
Step 24: 3-Oxohexanoyl-CoA <=> Butanoyl-CoA + Acetyl-CoA. Acetyl-CoA + Butanoyl-CoA <=> CoA + 3-Oxohexanoyl-CoA (R01177, EC 2.3.1.9). Catalysed by acetyl-CoA C-acetyltransferase: MRB58_00545, MRB58_02760, MRB58_07895, MRB58_14230.
Step 25: Butanoyl-CoA <=> Crotonoyl-CoA. Butanoyl-CoA + FAD <=> FADH2 + Crotonoyl-CoA (R01175, EC 1.3.8.1, 1.3.8.7). Catalysed by butyryl-CoA dehydrogenase: MRB58_16525; acyl-CoA dehydrogenase: MRB58_04220, MRB58_12240, MRB58_14235, MRB58_14825, MRB58_15305, MRB58_15775, MRB58_19435.
Step 26: Crotonoyl-CoA <=> (S)-3-Hydroxybutanoyl-CoA. (S)-3-Hydroxybutanoyl-CoA <=> Crotonoyl-CoA + H2O (R03026, EC 4.2.1.150, 4.2.1.17). Catalysed by enoyl-CoA hydratase: MRB58_16470; short-chain-enoyl-CoA hydratase: MRB58_12165; 3-hydroxyacyl-CoA dehydrogenase / enoyl-CoA hydratase / 3-hydroxybutyryl-CoA epimerase: MRB58_24100.
Step 27: (S)-3-Hydroxybutanoyl-CoA <=> Acetoacetyl-CoA. (S)-3-Hydroxybutanoyl-CoA + NAD+ <=> Acetoacetyl-CoA + NADH + H+ (R01975, EC 1.1.1.35). Catalysed by 3-hydroxyacyl-CoA dehydrogenase / enoyl-CoA hydratase / 3-hydroxybutyryl-CoA epimerase: MRB58_24100; 3-hydroxyacyl-CoA dehydrogenase: MRB58_02940, MRB58_14275.
Step 28: Acetoacetyl-CoA <=> Acetyl-CoA. 2 Acetyl-CoA <=> CoA + Acetoacetyl-CoA (R00238, EC 2.3.1.9). Catalysed by acetyl-CoA C-acetyltransferase: MRB58_00545, MRB58_02760, MRB58_07895, MRB58_14230.

Citrate cycle (TCA cycle, Krebs cycle) (module M00009, complete in this genome)
Step 1: Acetyl-CoA + Oxaloacetate <=> Citrate. Citrate + CoA <=> Acetyl-CoA + H2O + Oxaloacetate (R00351, EC 2.3.3.1). Catalysed by citrate synthase: gltA (MRB58_00880).
Step 2: Citrate <=> Isocitrate. Citrate <=> cis-Aconitate + H2O (R01325, EC 4.2.1.3). Catalysed by aconitate hydratase: acnA (MRB58_16405). Then: Isocitrate <=> cis-Aconitate + H2O (R01900, EC 4.2.1.3). Catalysed by aconitate hydratase: acnA. Alternatively: Citrate <=> Isocitrate (R01324, EC 4.2.1.3). Catalysed by aconitate hydratase: acnA.
Step 3: Isocitrate <=> 2-Oxoglutarate. Isocitrate + NADP+ <=> Oxalosuccinate + NADPH + H+ (R01899, EC 1.1.1.42). Catalysed by isocitrate dehydrogenase: MRB58_02685. Then: Oxalosuccinate <=> 2-Oxoglutarate + CO2 (R00268, EC 1.1.1.42). Catalysed by isocitrate dehydrogenase: MRB58_02685. Alternatively: Isocitrate + NADP+ <=> 2-Oxoglutarate + CO2 + NADPH + H+ (R00267, EC 1.1.1.42). Catalysed by isocitrate dehydrogenase: MRB58_02685.
Step 4: 2-Oxoglutarate + Enzyme N6-(lipoyl)lysine => [Dihydrolipoyllysine-residue succinyltransferase] S-succinyldihydrolipoyllysine. 2-Oxoglutarate + Thiamin diphosphate <=> 3-Carboxy-1-hydroxypropyl-ThPP + CO2 (R00621, EC 1.2.4.2). Catalysed by 2-oxoglutarate dehydrogenase E1 component: MRB58_00785, MRB58_16325. Then: 3-Carboxy-1-hydroxypropyl-ThPP + Enzyme N6-(lipoyl)lysine <=> [Dihydrolipoyllysine-residue succinyltransferase] S-succinyldihydrolipoyllysine + Thiamin diphosphate (R03316, EC 1.2.4.2). Catalysed by 2-oxoglutarate dehydrogenase E1 component: MRB58_00785, MRB58_16325. Alternatively: 2-Oxoglutarate + Enzyme N6-(lipoyl)lysine <=> [Dihydrolipoyllysine-residue succinyltransferase] S-succinyldihydrolipoyllysine + CO2 (R01700, EC 1.2.4.2). Catalysed by 2-oxoglutarate dehydrogenase E1 component: MRB58_00785, MRB58_16325.
Step 5: [Dihydrolipoyllysine-residue succinyltransferase] S-succinyldihydrolipoyllysine => Succinyl-CoA + Enzyme N6-(dihydrolipoyl)lysine. Succinyl-CoA + Enzyme N6-(dihydrolipoyl)lysine <=> CoA + [Dihydrolipoyllysine-residue succinyltransferase] S-succinyldihydrolipoyllysine (R02570, EC 2.3.1.61). Catalysed by 2-oxoglutarate dehydrogenase E2 component (dihydrolipoamide succinyltransferase): odhB (MRB58_16320).
Step 6: Enzyme N6-(dihydrolipoyl)lysine <=> Enzyme N6-(lipoyl)lysine. Enzyme N6-(dihydrolipoyl)lysine + NAD+ <=> Enzyme N6-(lipoyl)lysine + NADH + H+ (R07618, EC 1.8.1.4). Catalysed by dihydrolipoyl dehydrogenase: lpdA (MRB58_03530), MRB58_07670, lpdA (MRB58_15805), lpdA (MRB58_16310).
Step 7: Succinyl-CoA <=> Succinate. ATP + Succinate + CoA <=> ADP + Orthophosphate + Succinyl-CoA (R00405, EC 6.2.1.5). Catalysed by succinyl-CoA synthetase alpha subunit: sucD (MRB58_16335); succinyl-CoA synthetase beta subunit: sucC (MRB58_16445).
Step 8: Succinate <=> Fumarate. Quinone + Succinate <=> Hydroquinone + Fumarate (R02164, EC 1.3.5.1). Catalysed by succinate dehydrogenase flavoprotein subunit: sdhA (MRB58_09290); succinate dehydrogenase iron-sulfur subunit: MRB58_07525; succinate dehydrogenase cytochrome b subunit: sdhC (MRB58_09300); succinate dehydrogenase membrane anchor subunit: sdhD (MRB58_09295).
Step 9: Fumarate <=> (S)-Malate. (S)-Malate <=> Fumarate + H2O (R01082, EC 4.2.1.2). Catalysed by fumarate hydratase, class II: fumC (MRB58_19795).
Step 10: (S)-Malate <=> Oxaloacetate. (S)-Malate + NAD+ <=> Oxaloacetate + NADH + H+ (R00342, EC 1.1.1.37). Catalysed by malate dehydrogenase: mdh (MRB58_16460).

Valine/isoleucine biosynthesis, pyruvate => valine / 2-oxobutanoate => isoleucine (module M00019, complete in this genome)
Step 1: Pyruvate <=> (S)-2-Acetolactate. (S)-2-Acetolactate + CO2 <=> 2 Pyruvate (R00226, EC 2.2.1.6). Catalysed by acetolactate synthase I/II/III large subunit: MRB58_00970, MRB58_02475, MRB58_16125, MRB58_16175, MRB58_21410; acetolactate synthase I/III small subunit: ilvN (MRB58_16190).
Step 2: (S)-2-Acetolactate <=> 3-Hydroxy-3-methyl-2-oxobutanoic acid (R05071, EC 1.1.1.86). Catalysed by ketol-acid reductoisomerase: ilvC (MRB58_04330).
Step 3: 3-Hydroxy-3-methyl-2-oxobutanoic acid => (R)-2,3-Dihydroxy-3-methylbutanoate. (R)-2,3-Dihydroxy-3-methylbutanoate + NADP+ <=> 3-Hydroxy-3-methyl-2-oxobutanoic acid + NADPH + H+ (R04440, EC 1.1.1.86). Catalysed by ketol-acid reductoisomerase: ilvC.
Alternative to steps 2-3: (S)-2-Acetolactate => (R)-2,3-Dihydroxy-3-methylbutanoate. (R)-2,3-Dihydroxy-3-methylbutanoate + NADP+ <=> (S)-2-Acetolactate + NADPH + H+ (R04439, EC 1.1.1.86). Catalysed by ketol-acid reductoisomerase: ilvC.
Step 4: (R)-2,3-Dihydroxy-3-methylbutanoate <=> 3-Methyl-2-oxobutanoic acid. (R)-2,3-Dihydroxy-3-methylbutanoate <=> 3-Methyl-2-oxobutanoic acid + H2O (R04441, EC 4.2.1.9). Catalysed by dihydroxy-acid dehydratase: ilvD (MRB58_22350).
Step 5: 3-Methyl-2-oxobutanoic acid <=> L-Valine. L-Valine + 2-Oxoglutarate <=> 3-Methyl-2-oxobutanoic acid + L-Glutamate (R01214, EC 2.6.1.42). Catalysed by branched-chain amino acid aminotransferase: MRB58_03770, MRB58_16030, MRB58_21320.
Step 6: New starting compound: 2-Oxobutanoate <=> (S)-2-Aceto-2-hydroxybutanoate. Pyruvate + 2-Oxobutanoate <=> (S)-2-Aceto-2-hydroxybutanoate + CO2 (R08648, EC 2.2.1.6). Catalysed by acetolactate synthase I/II/III large subunit: MRB58_00970, MRB58_02475, MRB58_16125, MRB58_16175, MRB58_21410; acetolactate synthase I/III small subunit: ilvN.
Step 7: (S)-2-Aceto-2-hydroxybutanoate <=> (R)-3-Hydroxy-3-methyl-2-oxopentanoate (R05069, EC 1.1.1.86). Catalysed by ketol-acid reductoisomerase: ilvC.
Step 8: (R)-3-Hydroxy-3-methyl-2-oxopentanoate => (R)-2,3-Dihydroxy-3-methylpentanoate. (R)-2,3-Dihydroxy-3-methylpentanoate + NADP+ <=> (R)-3-Hydroxy-3-methyl-2-oxopentanoate + NADPH + H+ (R05068, EC 1.1.1.86). Catalysed by ketol-acid reductoisomerase: ilvC.
Step 9: (R)-2,3-Dihydroxy-3-methylpentanoate <=> (S)-3-Methyl-2-oxopentanoic acid. (R)-2,3-Dihydroxy-3-methylpentanoate <=> (S)-3-Methyl-2-oxopentanoic acid + H2O (R05070, EC 4.2.1.9). Catalysed by dihydroxy-acid dehydratase: ilvD.
Step 10: (S)-3-Methyl-2-oxopentanoic acid <=> L-Isoleucine. L-Isoleucine + 2-Oxoglutarate <=> (S)-3-Methyl-2-oxopentanoic acid + L-Glutamate (R02199, EC 2.6.1.42). Catalysed by branched-chain amino acid aminotransferase: MRB58_03770, MRB58_16030, MRB58_21320.

De novo purine biosynthesis, PRPP + glutamine => IMP (module M00048, complete in this genome)
Step 1: 5-Phospho-alpha-D-ribose 1-diphosphate + L-Glutamine <=> 5-Phosphoribosylamine. 5-Phosphoribosylamine + Diphosphate + L-Glutamate <=> L-Glutamine + 5-Phospho-alpha-D-ribose 1-diphosphate + H2O (R01072, EC 2.4.2.14). Catalysed by amidophosphoribosyltransferase: purF (MRB58_18825).
Step 2: 5-Phosphoribosylamine <=> 5'-Phosphoribosylglycinamide. ATP + 5-Phosphoribosylamine + Glycine <=> ADP + Orthophosphate + 5'-Phosphoribosylglycinamide (R04144, EC 6.3.4.13). Catalysed by phosphoribosylamine---glycine ligase: purD (MRB58_08685).
Step 3: 5'-Phosphoribosylglycinamide <=> 5'-Phosphoribosyl-N-formylglycinamide. 10-Formyltetrahydrofolate + 5'-Phosphoribosylglycinamide <=> Tetrahydrofolate + 5'-Phosphoribosyl-N-formylglycinamide (R04325, EC 2.1.2.2). Catalysed by phosphoribosylglycinamide formyltransferase 1: purN (MRB58_00360).
Step 4: 5'-Phosphoribosyl-N-formylglycinamide <=> 2-(Formamido)-N1-(5'-phosphoribosyl)acetamidine. ATP + 5'-Phosphoribosyl-N-formylglycinamide + L-Glutamine + H2O <=> ADP + Orthophosphate + 2-(Formamido)-N1-(5'-phosphoribosyl)acetamidine + L-Glutamate (R04463, EC 6.3.5.3). Catalysed by phosphoribosylformylglycinamidine synthase subunit PurS: purS (MRB58_22545); phosphoribosylformylglycinamidine synthase subunit PurQ / glutaminase: purQ (MRB58_22540); phosphoribosylformylglycinamidine synthase subunit PurL: purL (MRB58_21050).
Step 5: 2-(Formamido)-N1-(5'-phosphoribosyl)acetamidine <=> Aminoimidazole ribotide. ATP + 2-(Formamido)-N1-(5'-phosphoribosyl)acetamidine <=> ADP + Orthophosphate + Aminoimidazole ribotide (R04208, EC 6.3.3.1). Catalysed by phosphoribosylformylglycinamidine cyclo-ligase: purM (MRB58_00355).
Step 6: Aminoimidazole ribotide <=> 5-Carboxyamino-1-(5-phospho-D-ribosyl)imidazole. ATP + Aminoimidazole ribotide + HCO3- <=> ADP + Orthophosphate + 5-Carboxyamino-1-(5-phospho-D-ribosyl)imidazole (R07404, EC 6.3.4.18). Catalysed by 5-(carboxyamino)imidazole ribonucleotide synthase: MRB58_16050.
Step 7: 5-Carboxyamino-1-(5-phospho-D-ribosyl)imidazole <=> 1-(5-Phospho-D-ribosyl)-5-amino-4-imidazolecarboxylate (R07405, EC 5.4.99.18). Catalysed by 5-(carboxyamino)imidazole ribonucleotide mutase: purE (MRB58_16055).
Step 8: 1-(5-Phospho-D-ribosyl)-5-amino-4-imidazolecarboxylate <=> 1-(5'-Phosphoribosyl)-5-amino-4-(N-succinocarboxamide)-imidazole. ATP + 1-(5-Phospho-D-ribosyl)-5-amino-4-imidazolecarboxylate + L-Aspartate <=> ADP + Orthophosphate + 1-(5'-Phosphoribosyl)-5-amino-4-(N-succinocarboxamide)-imidazole (R04591, EC 6.3.2.6). Catalysed by phosphoribosylaminoimidazole-succinocarboxamide synthase: MRB58_22555.
Step 9: 1-(5'-Phosphoribosyl)-5-amino-4-(N-succinocarboxamide)-imidazole <=> 1-(5'-Phosphoribosyl)-5-amino-4-imidazolecarboxamide. 1-(5'-Phosphoribosyl)-5-amino-4-(N-succinocarboxamide)-imidazole <=> Fumarate + 1-(5'-Phosphoribosyl)-5-amino-4-imidazolecarboxamide (R04559, EC 4.3.2.2). Catalysed by adenylosuccinate lyase: purB (MRB58_20640).
Step 10: 1-(5'-Phosphoribosyl)-5-amino-4-imidazolecarboxamide <=> 1-(5'-Phosphoribosyl)-5-formamido-4-imidazolecarboxamide. 10-Formyltetrahydrofolate + 1-(5'-Phosphoribosyl)-5-amino-4-imidazolecarboxamide <=> Tetrahydrofolate + 1-(5'-Phosphoribosyl)-5-formamido-4-imidazolecarboxamide (R04560, EC 2.1.2.3). Catalysed by phosphoribosylaminoimidazolecarboxamide formyltransferase / IMP cyclohydrolase: purH (MRB58_04795).
Step 11: 1-(5'-Phosphoribosyl)-5-formamido-4-imidazolecarboxamide <=> IMP. IMP + H2O <=> 1-(5'-Phosphoribosyl)-5-formamido-4-imidazolecarboxamide (R01127, EC 3.5.4.10). Catalysed by phosphoribosylaminoimidazolecarboxamide formyltransferase / IMP cyclohydrolase: purH.

Lysine biosynthesis, succinyl-DAP pathway, aspartate => lysine (module M00016, complete in this genome)
Step 1: L-Aspartate <=> 4-Phospho-L-aspartate. ATP + L-Aspartate <=> ADP + 4-Phospho-L-aspartate (R00480, EC 2.7.2.4). Catalysed by aspartate kinase: MRB58_06485.
